AGORA2 Streptococcus pneumoniae 2070005: Pyrimidine catabolism
Organism: Streptococcus pneumoniae 2070005
7 reactions and 7 genes.

1. DCMP Deaminase (DCMPDA), EC 3.5.4.12
   dCMP + H2O + H+ ⇌ dUMP + Ammonium  (cytosol)
   Genes: AMCSP11_RS06940

2. Deoxycytidine Deaminase (DCYTD), EC 3.5.4.5
   Deoxycytidine + H2O + H+ → Deoxyuridine + Ammonium  (cytosol)
   Genes: AMCSP11_RS07385

3. NAD dependent dihydoorotic acid dehydrogenase (DHORDnad)
   (S)-dihydroorotate + NAD+ → H+ + NADH + Orotate  (cytosol)
   Genes: 914139.3.972_10.peg or 914139.3.973_11.peg

4. DUTP Diphosphatase (DUTPDP), EC 3.6.1.-, 3.6.1.23, 3.6.1.9
   dUTP + H2O → dUMP + H+ + Diphosphate  (cytosol)
   Genes: AMCSP11_RS03770

5. Cytidine Deaminase (CYTD), EC 3.5.4.5
   Cytidine + H2O + H+ → Ammonium + Uridine  (cytosol)
   Genes: AMCSP11_RS07385

6. Pyrimidine-Nucleoside Phosphorylase (Uracil) (PYNP2r), EC 2.4.2.2, 2.4.2.3
   phosphate + Uridine ⇌ alpha-D-Ribose 1-phosphate + uracil  (cytosol)
   Genes: AMCSP11_RS07375 or AMCSP11_RS0102265

7. pyrimidine nucleoside phosphorylase cytosine (PYNP1r), EC 2.4.2.2
   cytosine + alpha-D-Ribose 1-phosphate ⇌ Cytidine + phosphate  (cytosol)
   Genes: AMCSP11_RS07375

Genes: AMCSP11_RS07385, AMCSP11_RS06940, 914139.3.972_10.peg, 914139.3.973_11.peg, AMCSP11_RS03770, AMCSP11_RS07375, AMCSP11_RS0102265